Cardiolipin Biosynthesis CL(16:0/20:3(11Z,14Z,17Z)/18:2(9Z,12Z)/16:1(9Z)) (SMP0207255)

Organism: Homo sapiens
Category: Metabolite Pathway / Metabolic

Summary:
Cardiolipin (CL) is an important component of the inner mitochondrial membrane where it constitutes about 20% of the total lipid composition. It is essential for the optimal function of numerous enzymes that are involved in mitochondrial energy metabolism (Wikipedia). Cardiolipin biosynthesis occurs mainly in the mitochondria, but there also exists an alternative synthesis route for CDP-diacylglycerol that takes place in the endoplasmic reticulum. This second route may supplement this pathway. All membrane-localized enzymes are coloured dark green in the image. First, dihydroxyacetone phosphate (or glycerone phosphate) from glycolysis is used by the cytosolic enzyme glycerol-3-phosphate dehydrogenase [NAD(+)] to synthesize sn-glycerol 3-phosphate. Second, the mitochondrial outer membrane enzyme glycerol-3-phosphate acyltransferase esterifies an acyl-group to the sn-1 position of sn-glycerol 3-phosphate to form 1-acyl-sn-glycerol 3-phosphate (lysophosphatidic acid or LPA). Third, the enzyme 1-acyl-sn-glycerol-3-phosphate acyltransferase converts LPA into phosphatidic acid (PA or 1,2-diacyl-sn-glycerol 3-phosphate) by esterifying an acyl-group to the sn-2 position of the glycerol backbone. PA is then transferred to the inner mitochondrial membrane to continue cardiolipin synthesis. Fourth, magnesium-dependent phosphatidate cytidylyltransferase catalyzes the conversion of PA into CDP-diacylglycerol. Fifth, CDP-diacylglycerol--glycerol-3-phosphate 3-phosphatidyltransferase synthesizes phosphatidylglycerophosphate (PGP). Sixth, phosphatidylglycerophosphatase and protein-tyrosine phosphatase dephosphorylates PGP to form phosphatidylglycerol (PG). Last, cardiolipin synthase catalyzes the synthesis of cardiolipin by transferring a phosphatidyl group from a second CDP-diacylglycerol to PG. It requires a divalent metal cation cofactor.

Proteins:
Glycerol-3-phosphate dehydrogenase [NAD(+)], cytoplasmic (GPD1, P21695); 1-Acyl-sn-glycerol-3-phosphate acyltransferase epsilon (AGPAT5, Q9NUQ2); Phosphatidate cytidylyltransferase 2 (CDS2, O95674); CDP-diacylglycerol--glycerol-3-phosphate 3-phosphatidyltransferase, mitochondrial (PGS1, Q32NB8); Phosphatidylglycerophosphatase and protein-tyrosine phosphatase 1 (PTPMT1, Q8WUK0); Cardiolipin synthase (CRLS1, Q9UJA2); Glycerol-3-phosphate acyltransferase

Genes in the diagram:
GPAM

Metabolites:
CDP-DG(18:2(9Z,12Z)/16:1(9Z)); Coenzyme A; Cytidine monophosphate; Cytidine triphosphate; Dihydroxyacetone phosphate; Eicosatrienoyl-CoA; Glycerol 3-phosphate; Hydrogen Ion; LysoPA(16:0/0:0); NAD; NADH; PG(16:0/16:0); Phosphate; Pyrophosphate; Water

Reactions among these elements:
1. Dihydroxyacetone phosphate + NADH => Glycerol 3-phosphate + NAD; enzyme: Glycerol-3-phosphate dehydrogenase [NAD(+)], cytoplasmic (GPD1)

References:
PMID 16678169, PMID 21173190, PMID 22409430, PMID 16460752, PMID 24549054, PMID 7772607, PMID 14702039, PMID 17974005